A KEGG organism pathway
Organism: Charadrius vociferus (killdeer) (Eukaryotes > Animals > Birds > other Neoaves) (part 1 of 13)
Derived from the reference map by orthology, which does not show that the pathway is active here.

Reaction sequence 1:
1. Acetyl-[acyl-carrier protein] + Malonyl-[acyl-carrier protein] <=> Acetoacetyl-[acp]. Acetyl-[acyl-carrier protein] + Malonyl-[acyl-carrier protein] <=> Acetoacetyl-[acp] + CO2 + Acyl-carrier protein (R04355, EC 2.3.1.179, 2.3.1.85). Catalysed by fatty acid synthase, animal type: FASN (104283112); 3-oxoacyl-[acyl-carrier-protein] synthase II: OXSM (104283911).
2. Acetoacetyl-[acp] <=> (3R)-3-Hydroxybutanoyl-[acyl-carrier protein]. (3R)-3-Hydroxybutanoyl-[acyl-carrier protein] + NADP+ <=> Acetoacetyl-[acp] + NADPH + H+ (R04533, EC 2.3.1.85, 1.1.1.-). Catalysed by fatty acid synthase, animal type: FASN; carbonyl reductase 4 / 3-oxoacyl-[acyl-carrier protein] reductase beta subunit: CBR4 (104294158).
3. (3R)-3-Hydroxybutanoyl-[acyl-carrier protein] <=> But-2-enoyl-[acyl-carrier protein]. (3R)-3-Hydroxybutanoyl-[acyl-carrier protein] <=> But-2-enoyl-[acyl-carrier protein] + H2O (R04428, EC 2.3.1.85). Catalysed by fatty acid synthase, animal type: FASN.
4. But-2-enoyl-[acyl-carrier protein] <=> Butyryl-[acp]. Butyryl-[acp] + NADP+ <=> But-2-enoyl-[acyl-carrier protein] + NADPH + H+ (R04430, EC 2.3.1.85, 1.3.1.-). Catalysed by fatty acid synthase, animal type: FASN; mitochondrial enoyl-[acyl-carrier protein] reductase / trans-2-enoyl-CoA reductase: MECR (104289399).
5. Butyryl-[acp] + Malonyl-[acyl-carrier protein] <=> 3-Oxohexanoyl-[acp]. Butyryl-[acp] + Malonyl-[acyl-carrier protein] <=> 3-Oxohexanoyl-[acp] + CO2 + Acyl-carrier protein (R04952, EC 2.3.1.179, 2.3.1.85). Catalysed by fatty acid synthase, animal type: FASN; 3-oxoacyl-[acyl-carrier-protein] synthase II: OXSM.
6. 3-Oxohexanoyl-[acp] <=> (3R)-3-Hydroxyhexanoyl-[acyl-carrier protein]. (3R)-3-Hydroxyhexanoyl-[acyl-carrier protein] + NADP+ <=> 3-Oxohexanoyl-[acp] + NADPH + H+ (R04953, EC 2.3.1.85, 1.1.1.-). Catalysed by fatty acid synthase, animal type: FASN; carbonyl reductase 4 / 3-oxoacyl-[acyl-carrier protein] reductase beta subunit: CBR4.
7. (3R)-3-Hydroxyhexanoyl-[acyl-carrier protein] <=> trans-Hex-2-enoyl-[acp]. (3R)-3-Hydroxyhexanoyl-[acyl-carrier protein] <=> trans-Hex-2-enoyl-[acp] + H2O (R04954, EC 2.3.1.85). Catalysed by fatty acid synthase, animal type: FASN.
8. trans-Hex-2-enoyl-[acp] <=> Hexanoyl-[acp]. Hexanoyl-[acp] + NADP+ <=> trans-Hex-2-enoyl-[acp] + NADPH + H+ (R04956, EC 2.3.1.85, 1.3.1.-). Catalysed by fatty acid synthase, animal type: FASN; mitochondrial enoyl-[acyl-carrier protein] reductase / trans-2-enoyl-CoA reductase: MECR.
9. Hexanoyl-[acp] + Malonyl-[acyl-carrier protein] <=> 3-Oxooctanoyl-[acp]. Hexanoyl-[acp] + Malonyl-[acyl-carrier protein] <=> 3-Oxooctanoyl-[acp] + CO2 + Acyl-carrier protein (R04957, EC 2.3.1.179, 2.3.1.85). Catalysed by fatty acid synthase, animal type: FASN; 3-oxoacyl-[acyl-carrier-protein] synthase II: OXSM.
10. 3-Oxooctanoyl-[acp] <=> (3R)-3-Hydroxyoctanoyl-[acyl-carrier protein]. (3R)-3-Hydroxyoctanoyl-[acyl-carrier protein] + NADP+ <=> 3-Oxooctanoyl-[acp] + NADPH + H+ (R04536, EC 2.3.1.85, 1.1.1.-). Catalysed by fatty acid synthase, animal type: FASN; carbonyl reductase 4 / 3-oxoacyl-[acyl-carrier protein] reductase beta subunit: CBR4.
11. (3R)-3-Hydroxyoctanoyl-[acyl-carrier protein] <=> trans-Oct-2-enoyl-[acp]. (3R)-3-Hydroxyoctanoyl-[acyl-carrier protein] <=> trans-Oct-2-enoyl-[acp] + H2O (R04537, EC 2.3.1.85). Catalysed by fatty acid synthase, animal type: FASN.
12. trans-Oct-2-enoyl-[acp] <=> Octanoyl-[acp]. Octanoyl-[acp] + NADP+ <=> trans-Oct-2-enoyl-[acp] + NADPH + H+ (R04959, EC 2.3.1.85, 1.3.1.-). Catalysed by fatty acid synthase, animal type: FASN; mitochondrial enoyl-[acyl-carrier protein] reductase / trans-2-enoyl-CoA reductase: MECR.
13. Octanoyl-[acp] + Malonyl-[acyl-carrier protein] <=> 3-Oxodecanoyl-[acp]. Octanoyl-[acp] + Malonyl-[acyl-carrier protein] <=> 3-Oxodecanoyl-[acp] + CO2 + Acyl-carrier protein (R04960, EC 2.3.1.179, 2.3.1.85). Catalysed by fatty acid synthase, animal type: FASN; 3-oxoacyl-[acyl-carrier-protein] synthase II: OXSM.
14. 3-Oxodecanoyl-[acp] <=> (3R)-3-Hydroxydecanoyl-[acyl-carrier protein]. (3R)-3-Hydroxydecanoyl-[acyl-carrier protein] + NADP+ <=> 3-Oxodecanoyl-[acp] + NADPH (R04534, EC 2.3.1.85, 1.1.1.-). Catalysed by fatty acid synthase, animal type: FASN; carbonyl reductase 4 / 3-oxoacyl-[acyl-carrier protein] reductase beta subunit: CBR4.
15. (3R)-3-Hydroxydecanoyl-[acyl-carrier protein] <=> trans-Dec-2-enoyl-[acp]. (3R)-3-Hydroxydecanoyl-[acyl-carrier protein] <=> trans-Dec-2-enoyl-[acp] + H2O (R04535, EC 2.3.1.85). Catalysed by fatty acid synthase, animal type: FASN.
16. trans-Dec-2-enoyl-[acp] <=> Decanoyl-[acp]. Decanoyl-[acp] + NADP+ <=> trans-Dec-2-enoyl-[acp] + NADPH + H+ (R04962, EC 2.3.1.85, 1.3.1.-). Catalysed by fatty acid synthase, animal type: FASN; mitochondrial enoyl-[acyl-carrier protein] reductase / trans-2-enoyl-CoA reductase: MECR.
17. Decanoyl-[acp] + Malonyl-[acyl-carrier protein] <=> 3-Oxododecanoyl-[acp]. Decanoyl-[acp] + Malonyl-[acyl-carrier protein] <=> 3-Oxododecanoyl-[acp] + CO2 + Acyl-carrier protein (R04963, EC 2.3.1.179, 2.3.1.85). Catalysed by fatty acid synthase, animal type: FASN; 3-oxoacyl-[acyl-carrier-protein] synthase II: OXSM.
18. 3-Oxododecanoyl-[acp] <=> (3R)-3-Hydroxydodecanoyl-[acyl-carrier protein]. (3R)-3-Hydroxydodecanoyl-[acyl-carrier protein] + NADP+ <=> 3-Oxododecanoyl-[acp] + NADPH + H+ (R04964, EC 2.3.1.85, 1.1.1.-). Catalysed by fatty acid synthase, animal type: FASN; carbonyl reductase 4 / 3-oxoacyl-[acyl-carrier protein] reductase beta subunit: CBR4.
19. (3R)-3-Hydroxydodecanoyl-[acyl-carrier protein] <=> trans-Dodec-2-enoyl-[acp]. (3R)-3-Hydroxydodecanoyl-[acyl-carrier protein] <=> trans-Dodec-2-enoyl-[acp] + H2O (R04965, EC 2.3.1.85). Catalysed by fatty acid synthase, animal type: FASN.
20. trans-Dodec-2-enoyl-[acp] <=> Dodecanoyl-[acyl-carrier protein]. Dodecanoyl-[acyl-carrier protein] + NADP+ <=> trans-Dodec-2-enoyl-[acp] + NADPH + H+ (R04725, EC 2.3.1.85, 1.3.1.-). Catalysed by fatty acid synthase, animal type: FASN; mitochondrial enoyl-[acyl-carrier protein] reductase / trans-2-enoyl-CoA reductase: MECR.
21. Dodecanoyl-[acyl-carrier protein] + Malonyl-[acyl-carrier protein] <=> 3-Oxotetradecanoyl-[acp]. Dodecanoyl-[acyl-carrier protein] + Malonyl-[acyl-carrier protein] <=> 3-Oxotetradecanoyl-[acp] + CO2 + Acyl-carrier protein (R04726, EC 2.3.1.179, 2.3.1.85). Catalysed by fatty acid synthase, animal type: FASN; 3-oxoacyl-[acyl-carrier-protein] synthase II: OXSM.
22. 3-Oxotetradecanoyl-[acp] <=> (3R)-3-Hydroxytetradecanoyl-[acyl-carrier protein]. (3R)-3-Hydroxytetradecanoyl-[acyl-carrier protein] + NADP+ <=> 3-Oxotetradecanoyl-[acp] + NADPH + H+ (R04566, EC 2.3.1.85, 1.1.1.-). Catalysed by fatty acid synthase, animal type: FASN; carbonyl reductase 4 / 3-oxoacyl-[acyl-carrier protein] reductase beta subunit: CBR4.
23. (3R)-3-Hydroxytetradecanoyl-[acyl-carrier protein] <=> trans-Tetradec-2-enoyl-[acp]. (3R)-3-Hydroxytetradecanoyl-[acyl-carrier protein] <=> trans-Tetradec-2-enoyl-[acp] + H2O (R04568, EC 2.3.1.85). Catalysed by fatty acid synthase, animal type: FASN.
24. trans-Tetradec-2-enoyl-[acp] <=> Tetradecanoyl-[acp]. Tetradecanoyl-[acp] + NADP+ <=> trans-Tetradec-2-enoyl-[acp] + NADPH + H+ (R04967, EC 2.3.1.85, 1.3.1.-). Catalysed by fatty acid synthase, animal type: FASN; mitochondrial enoyl-[acyl-carrier protein] reductase / trans-2-enoyl-CoA reductase: MECR.
25. Tetradecanoyl-[acp] + Malonyl-[acyl-carrier protein] <=> 3-Oxohexadecanoyl-[acp]. Tetradecanoyl-[acp] + Malonyl-[acyl-carrier protein] <=> 3-Oxohexadecanoyl-[acp] + CO2 + Acyl-carrier protein (R04968, EC 2.3.1.179, 2.3.1.85). Catalysed by fatty acid synthase, animal type: FASN; 3-oxoacyl-[acyl-carrier-protein] synthase II: OXSM.
26. 3-Oxohexadecanoyl-[acp] <=> (3R)-3-Hydroxypalmitoyl-[acyl-carrier protein]. (3R)-3-Hydroxypalmitoyl-[acyl-carrier protein] + NADP+ <=> 3-Oxohexadecanoyl-[acp] + NADPH + H+ (R04543, EC 2.3.1.85, 1.1.1.-). Catalysed by fatty acid synthase, animal type: FASN; carbonyl reductase 4 / 3-oxoacyl-[acyl-carrier protein] reductase beta subunit: CBR4.
27. (3R)-3-Hydroxypalmitoyl-[acyl-carrier protein] <=> trans-Hexadec-2-enoyl-[acp]. (3R)-3-Hydroxypalmitoyl-[acyl-carrier protein] <=> trans-Hexadec-2-enoyl-[acp] + H2O (R04544, EC 2.3.1.85). Catalysed by fatty acid synthase, animal type: FASN.
28. trans-Hexadec-2-enoyl-[acp] <=> Hexadecanoyl-[acp]. Hexadecanoyl-[acp] + NADP+ <=> trans-Hexadec-2-enoyl-[acp] + NADPH + H+ (R04970, EC 2.3.1.85, 1.3.1.-). Catalysed by fatty acid synthase, animal type: FASN; mitochondrial enoyl-[acyl-carrier protein] reductase / trans-2-enoyl-CoA reductase: MECR.

Reaction sequence 2:
1. Palmitoyl-CoA <=> trans-Hexadec-2-enoyl-CoA. Palmitoyl-CoA + FAD <=> trans-Hexadec-2-enoyl-CoA + FADH2 (R01279, EC 1.3.3.6, 1.3.8.7, 1.3.8.8). Catalysed by acyl-CoA oxidase: ACOX1 (104281769), ACOX3 (104291307); acyl-CoA dehydrogenase: 104285270, ACADM (104285489); long-chain-acyl-CoA dehydrogenase: ACADL (104288745).
2. trans-Hexadec-2-enoyl-CoA <=> (S)-3-Hydroxyhexadecanoyl-CoA. (S)-3-Hydroxyhexadecanoyl-CoA <=> trans-Hexadec-2-enoyl-CoA + H2O (R04738, EC 4.2.1.17). Catalysed by enoyl-CoA hydratase: ECHS1 (104283523); enoyl-CoA hydratase / 3-hydroxyacyl-CoA dehydrogenase / 3,2-trans-enoyl-CoA isomerase: EHHADH (104288562); enoyl-CoA hydratase / long-chain 3-hydroxyacyl-CoA dehydrogenase: HADHA (104291167).
3. (S)-3-Hydroxyhexadecanoyl-CoA <=> 3-Oxopalmitoyl-CoA. (S)-3-Hydroxyhexadecanoyl-CoA + NAD+ <=> 3-Oxopalmitoyl-CoA + NADH + H+ (R04737, EC 1.1.1.211, 1.1.1.35). Catalysed by 3-hydroxyacyl-CoA dehydrogenase: HADH (104286876); enoyl-CoA hydratase / 3-hydroxyacyl-CoA dehydrogenase / 3,2-trans-enoyl-CoA isomerase: EHHADH; enoyl-CoA hydratase / long-chain 3-hydroxyacyl-CoA dehydrogenase: HADHA.
4. 3-Oxopalmitoyl-CoA <=> Tetradecanoyl-CoA + Acetyl-CoA. Tetradecanoyl-CoA + Acetyl-CoA <=> CoA + 3-Oxopalmitoyl-CoA (R03991, EC 2.3.1.16). Catalysed by acetyl-CoA acyltransferase 2: ACAA2 (104282855); acetyl-CoA acyltransferase: HADHB (104291162); acetyl-CoA acyltransferase 1: ACAA1 (104291273).
5. Tetradecanoyl-CoA <=> trans-Tetradec-2-enoyl-CoA. Tetradecanoyl-CoA + FAD <=> trans-Tetradec-2-enoyl-CoA + FADH2 (R03990, EC 1.3.3.6, 1.3.8.7, 1.3.8.8). Catalysed by acyl-CoA oxidase: ACOX1, ACOX3; acyl-CoA dehydrogenase: 104285270, ACADM; long-chain-acyl-CoA dehydrogenase: ACADL.
6. trans-Tetradec-2-enoyl-CoA <=> (S)-3-Hydroxytetradecanoyl-CoA. (S)-3-Hydroxytetradecanoyl-CoA <=> trans-Tetradec-2-enoyl-CoA + H2O (R04740, EC 4.2.1.17). Catalysed by enoyl-CoA hydratase: ECHS1; enoyl-CoA hydratase / 3-hydroxyacyl-CoA dehydrogenase / 3,2-trans-enoyl-CoA isomerase: EHHADH; enoyl-CoA hydratase / long-chain 3-hydroxyacyl-CoA dehydrogenase: HADHA.
7. (S)-3-Hydroxytetradecanoyl-CoA <=> 3-Oxotetradecanoyl-CoA. (S)-3-Hydroxytetradecanoyl-CoA + NAD+ <=> 3-Oxotetradecanoyl-CoA + NADH (R04739, EC 1.1.1.211, 1.1.1.35). Catalysed by 3-hydroxyacyl-CoA dehydrogenase: HADH; enoyl-CoA hydratase / 3-hydroxyacyl-CoA dehydrogenase / 3,2-trans-enoyl-CoA isomerase: EHHADH; enoyl-CoA hydratase / long-chain 3-hydroxyacyl-CoA dehydrogenase: HADHA.
8. 3-Oxotetradecanoyl-CoA <=> Lauroyl-CoA + Acetyl-CoA. Lauroyl-CoA + Acetyl-CoA <=> CoA + 3-Oxotetradecanoyl-CoA (R03858, EC 2.3.1.16). Catalysed by acetyl-CoA acyltransferase 2: ACAA2; acetyl-CoA acyltransferase: HADHB; acetyl-CoA acyltransferase 1: ACAA1.
9. Lauroyl-CoA <=> 2-trans-Dodecenoyl-CoA. Lauroyl-CoA + FAD <=> 2-trans-Dodecenoyl-CoA + FADH2 (R03857, EC 1.3.3.6, 1.3.8.7, 1.3.8.8). Catalysed by acyl-CoA oxidase: ACOX1, ACOX3; acyl-CoA dehydrogenase: 104285270, ACADM; long-chain-acyl-CoA dehydrogenase: ACADL.
10. 2-trans-Dodecenoyl-CoA <=> (S)-3-Hydroxydodecanoyl-CoA. (S)-3-Hydroxydodecanoyl-CoA <=> 2-trans-Dodecenoyl-CoA + H2O (R04170, EC 4.2.1.17). Catalysed by enoyl-CoA hydratase: ECHS1; enoyl-CoA hydratase / 3-hydroxyacyl-CoA dehydrogenase / 3,2-trans-enoyl-CoA isomerase: EHHADH; enoyl-CoA hydratase / long-chain 3-hydroxyacyl-CoA dehydrogenase: HADHA.
11. (S)-3-Hydroxydodecanoyl-CoA <=> 3-Oxododecanoyl-CoA. (S)-3-Hydroxydodecanoyl-CoA + NAD+ <=> 3-Oxododecanoyl-CoA + NADH + H+ (R04741, EC 1.1.1.211, 1.1.1.35). Catalysed by 3-hydroxyacyl-CoA dehydrogenase: HADH; enoyl-CoA hydratase / 3-hydroxyacyl-CoA dehydrogenase / 3,2-trans-enoyl-CoA isomerase: EHHADH; enoyl-CoA hydratase / long-chain 3-hydroxyacyl-CoA dehydrogenase: HADHA.
12. 3-Oxododecanoyl-CoA <=> Decanoyl-CoA + Acetyl-CoA. Decanoyl-CoA + Acetyl-CoA <=> CoA + 3-Oxododecanoyl-CoA (R04742, EC 2.3.1.16). Catalysed by acetyl-CoA acyltransferase 2: ACAA2; acetyl-CoA acyltransferase: HADHB; acetyl-CoA acyltransferase 1: ACAA1.
13. Decanoyl-CoA <=> trans-Dec-2-enoyl-CoA. Decanoyl-CoA + FAD <=> trans-Dec-2-enoyl-CoA + FADH2 (R04754, EC 1.3.3.6, 1.3.8.7, 1.3.8.8). Catalysed by acyl-CoA oxidase: ACOX1, ACOX3; acyl-CoA dehydrogenase: 104285270, ACADM; long-chain-acyl-CoA dehydrogenase: ACADL.
14. trans-Dec-2-enoyl-CoA <=> (S)-Hydroxydecanoyl-CoA. (S)-Hydroxydecanoyl-CoA <=> trans-Dec-2-enoyl-CoA + H2O (R04744, EC 4.2.1.17). Catalysed by enoyl-CoA hydratase: ECHS1; enoyl-CoA hydratase / 3-hydroxyacyl-CoA dehydrogenase / 3,2-trans-enoyl-CoA isomerase: EHHADH; enoyl-CoA hydratase / long-chain 3-hydroxyacyl-CoA dehydrogenase: HADHA.
15. (S)-Hydroxydecanoyl-CoA <=> 3-Oxodecanoyl-CoA. (S)-Hydroxydecanoyl-CoA + NAD+ <=> 3-Oxodecanoyl-CoA + NADH + H+ (R04743, EC 1.1.1.211, 1.1.1.35). Catalysed by 3-hydroxyacyl-CoA dehydrogenase: HADH; enoyl-CoA hydratase / 3-hydroxyacyl-CoA dehydrogenase / 3,2-trans-enoyl-CoA isomerase: EHHADH; enoyl-CoA hydratase / long-chain 3-hydroxyacyl-CoA dehydrogenase: HADHA.
16. 3-Oxodecanoyl-CoA <=> Octanoyl-CoA + Acetyl-CoA. Octanoyl-CoA + Acetyl-CoA <=> CoA + 3-Oxodecanoyl-CoA (R03778, EC 2.3.1.16). Catalysed by acetyl-CoA acyltransferase 2: ACAA2; acetyl-CoA acyltransferase: HADHB; acetyl-CoA acyltransferase 1: ACAA1.
17. Octanoyl-CoA <=> trans-Oct-2-enoyl-CoA. Octanoyl-CoA + FAD <=> trans-Oct-2-enoyl-CoA + FADH2 (R03777, EC 1.3.3.6, 1.3.8.7, 1.3.8.8). Catalysed by acyl-CoA oxidase: ACOX1, ACOX3; acyl-CoA dehydrogenase: 104285270, ACADM; long-chain-acyl-CoA dehydrogenase: ACADL.
18. trans-Oct-2-enoyl-CoA <=> (S)-3-Hydroxyoctanoyl-CoA. (S)-3-Hydroxyoctanoyl-CoA <=> trans-Oct-2-enoyl-CoA + H2O (R04746, EC 4.2.1.17). Catalysed by enoyl-CoA hydratase: ECHS1; enoyl-CoA hydratase / 3-hydroxyacyl-CoA dehydrogenase / 3,2-trans-enoyl-CoA isomerase: EHHADH; enoyl-CoA hydratase / long-chain 3-hydroxyacyl-CoA dehydrogenase: HADHA.
19. (S)-3-Hydroxyoctanoyl-CoA <=> 3-Oxooctanoyl-CoA. (S)-3-Hydroxyoctanoyl-CoA + NAD+ <=> 3-Oxooctanoyl-CoA + NADH + H+ (R04745, EC 1.1.1.211, 1.1.1.35). Catalysed by 3-hydroxyacyl-CoA dehydrogenase: HADH; enoyl-CoA hydratase / 3-hydroxyacyl-CoA dehydrogenase / 3,2-trans-enoyl-CoA isomerase: EHHADH; enoyl-CoA hydratase / long-chain 3-hydroxyacyl-CoA dehydrogenase: HADHA.
20. 3-Oxooctanoyl-CoA <=> Hexanoyl-CoA + Acetyl-CoA. Hexanoyl-CoA + Acetyl-CoA <=> CoA + 3-Oxooctanoyl-CoA (R04747, EC 2.3.1.16). Catalysed by acetyl-CoA acyltransferase 2: ACAA2; acetyl-CoA acyltransferase: HADHB; acetyl-CoA acyltransferase 1: ACAA1.
21. Hexanoyl-CoA <=> trans-Hex-2-enoyl-CoA. Hexanoyl-CoA + FAD <=> trans-Hex-2-enoyl-CoA + FADH2 (R04751, EC 1.3.3.6, 1.3.8.1, 1.3.8.5, 1.3.8.7, 1.3.8.8). Catalysed by acyl-CoA oxidase: ACOX1, ACOX3; butyryl-CoA dehydrogenase: ACADS (104289620); acyl-CoA dehydrogenase: 104285270, ACADM; long-chain-acyl-CoA dehydrogenase: ACADL; short-chain 2-methylacyl-CoA dehydrogenase: ACADSB (104293269).
22. trans-Hex-2-enoyl-CoA <=> (S)-Hydroxyhexanoyl-CoA. (S)-Hydroxyhexanoyl-CoA <=> trans-Hex-2-enoyl-CoA + H2O (R04749, EC 4.2.1.17). Catalysed by enoyl-CoA hydratase: ECHS1; enoyl-CoA hydratase / 3-hydroxyacyl-CoA dehydrogenase / 3,2-trans-enoyl-CoA isomerase: EHHADH; enoyl-CoA hydratase / long-chain 3-hydroxyacyl-CoA dehydrogenase: HADHA.
23. (S)-Hydroxyhexanoyl-CoA <=> 3-Oxohexanoyl-CoA. (S)-Hydroxyhexanoyl-CoA + NAD+ <=> 3-Oxohexanoyl-CoA + NADH + H+ (R04748, EC 1.1.1.211, 1.1.1.35). Catalysed by 3-hydroxyacyl-CoA dehydrogenase: HADH; enoyl-CoA hydratase / 3-hydroxyacyl-CoA dehydrogenase / 3,2-trans-enoyl-CoA isomerase: EHHADH; enoyl-CoA hydratase / long-chain 3-hydroxyacyl-CoA dehydrogenase: HADHA.
24. 3-Oxohexanoyl-CoA <=> Butanoyl-CoA + Acetyl-CoA. Acetyl-CoA + Butanoyl-CoA <=> CoA + 3-Oxohexanoyl-CoA (R01177, EC 2.3.1.16, 2.3.1.9). Catalysed by acetyl-CoA C-acetyltransferase: ACAT1 (104291663), ACAT2 (104295740); acetyl-CoA acyltransferase 2: ACAA2; acetyl-CoA acyltransferase: HADHB; acetyl-CoA acyltransferase 1: ACAA1.
25. Butanoyl-CoA <=> Crotonoyl-CoA. Butanoyl-CoA + FAD <=> FADH2 + Crotonoyl-CoA (R01175, EC 1.3.3.6, 1.3.8.1, 1.3.8.7). Catalysed by acyl-CoA oxidase: ACOX1, ACOX3; butyryl-CoA dehydrogenase: ACADS; acyl-CoA dehydrogenase: 104285270, ACADM; short-chain 2-methylacyl-CoA dehydrogenase: ACADSB.
26. Crotonoyl-CoA <=> (S)-3-Hydroxybutanoyl-CoA. (S)-3-Hydroxybutanoyl-CoA <=> Crotonoyl-CoA + H2O (R03026, EC 4.2.1.17). Catalysed by enoyl-CoA hydratase: ECHS1; enoyl-CoA hydratase / 3-hydroxyacyl-CoA dehydrogenase / 3,2-trans-enoyl-CoA isomerase: EHHADH; enoyl-CoA hydratase / long-chain 3-hydroxyacyl-CoA dehydrogenase: HADHA.
27. (S)-3-Hydroxybutanoyl-CoA <=> Acetoacetyl-CoA. (S)-3-Hydroxybutanoyl-CoA + NAD+ <=> Acetoacetyl-CoA + NADH + H+ (R01975, EC 1.1.1.35). Catalysed by 3-hydroxyacyl-CoA dehydrogenase: HADH; enoyl-CoA hydratase / 3-hydroxyacyl-CoA dehydrogenase / 3,2-trans-enoyl-CoA isomerase: EHHADH.
28. Acetoacetyl-CoA <=> Acetyl-CoA. 2 Acetyl-CoA <=> CoA + Acetoacetyl-CoA (R00238, EC 2.3.1.16, 2.3.1.9). Catalysed by acetyl-CoA C-acetyltransferase: ACAT1, ACAT2; acetyl-CoA acyltransferase 2: ACAA2; acetyl-CoA acyltransferase: HADHB; acetyl-CoA acyltransferase 1: ACAA1.

Reaction sequence 3:
1. Acyl-CoA + Acetyl-CoA => 3-Oxoacyl-CoA. Acyl-CoA + Acetyl-CoA <=> CoA + 3-Oxoacyl-CoA (R00391, EC 2.3.1.16). Catalysed by acetyl-CoA acyltransferase 2: ACAA2; acetyl-CoA acyltransferase: HADHB.
2. 3-Oxoacyl-CoA => (3S)-3-Hydroxyacyl-CoA. (3S)-3-Hydroxyacyl-CoA + NAD+ <=> 3-Oxoacyl-CoA + NADH + H+ (R01778, EC 1.1.1.211, 1.1.1.35). Catalysed by 3-hydroxyacyl-CoA dehydrogenase: HADH; enoyl-CoA hydratase / long-chain 3-hydroxyacyl-CoA dehydrogenase: HADHA.
3. (3S)-3-Hydroxyacyl-CoA => trans-2,3-Dehydroacyl-CoA. (3S)-3-Hydroxyacyl-CoA <=> trans-2,3-Dehydroacyl-CoA + H2O (R02685, EC 4.2.1.17). Catalysed by enoyl-CoA hydratase: ECHS1; enoyl-CoA hydratase / long-chain 3-hydroxyacyl-CoA dehydrogenase: HADHA.
4. trans-2,3-Dehydroacyl-CoA => Acyl-CoA. Acyl-CoA + NADP+ <=> trans-2,3-Dehydroacyl-CoA + NADPH + H+ (R07162, EC 1.3.1.38). Catalysed by mitochondrial enoyl-[acyl-carrier protein] reductase / trans-2-enoyl-CoA reductase: MECR.
5. From the substrate of step 1: Butanoyl-CoA + Acetyl-CoA <=> 3-Oxohexanoyl-CoA. Reaction R01177 (ACAT1, ACAT2, ACAA2, HADHB, ACAA1), as in step 24 of reaction sequence 2.
6. 3-Oxohexanoyl-CoA <=> (S)-Hydroxyhexanoyl-CoA. Reaction R04748 (HADH, EHHADH, HADHA), as in step 23 of reaction sequence 2.
7. (S)-Hydroxyhexanoyl-CoA <=> trans-Hex-2-enoyl-CoA. Reaction R04749 (ECHS1, EHHADH, HADHA), as in step 22 of reaction sequence 2.
8. trans-Hex-2-enoyl-CoA <=> Hexanoyl-CoA. trans-Hex-2-enoyl-CoA + NADPH + H+ <=> Hexanoyl-CoA + NADP+ (R06985, EC 1.3.1.38). Catalysed by mitochondrial enoyl-[acyl-carrier protein] reductase / trans-2-enoyl-CoA reductase: MECR.
9. Hexanoyl-CoA + Acetyl-CoA <=> 3-Oxooctanoyl-CoA. Reaction R04747 (ACAA2, HADHB, ACAA1), as in step 20 of reaction sequence 2.
10. 3-Oxooctanoyl-CoA <=> (S)-3-Hydroxyoctanoyl-CoA. Reaction R04745 (HADH, EHHADH, HADHA), as in step 19 of reaction sequence 2.
11. (S)-3-Hydroxyoctanoyl-CoA <=> trans-Oct-2-enoyl-CoA. Reaction R04746 (ECHS1, EHHADH, HADHA), as in step 18 of reaction sequence 2.
12. trans-Oct-2-enoyl-CoA <=> Octanoyl-CoA. Octanoyl-CoA + NADP+ <=> trans-Oct-2-enoyl-CoA + NADPH + H+ (R03776, EC 1.3.1.38). Catalysed by mitochondrial enoyl-[acyl-carrier protein] reductase / trans-2-enoyl-CoA reductase: MECR.
13. Octanoyl-CoA + Acetyl-CoA <=> 3-Oxodecanoyl-CoA. Reaction R03778 (ACAA2, HADHB, ACAA1), as in step 16 of reaction sequence 2.
14. 3-Oxodecanoyl-CoA <=> (S)-Hydroxydecanoyl-CoA. Reaction R04743 (HADH, EHHADH, HADHA), as in step 15 of reaction sequence 2.
15. (S)-Hydroxydecanoyl-CoA <=> trans-Dec-2-enoyl-CoA. Reaction R04744 (ECHS1, EHHADH, HADHA), as in step 14 of reaction sequence 2.
16. trans-Dec-2-enoyl-CoA <=> Decanoyl-CoA. Decanoyl-CoA + NADP+ <=> trans-Dec-2-enoyl-CoA + NADPH + H+ (R04753, EC 1.3.1.38). Catalysed by mitochondrial enoyl-[acyl-carrier protein] reductase / trans-2-enoyl-CoA reductase: MECR.
17. Decanoyl-CoA + Acetyl-CoA <=> 3-Oxododecanoyl-CoA. Reaction R04742 (ACAA2, HADHB, ACAA1), as in step 12 of reaction sequence 2.
18. 3-Oxododecanoyl-CoA <=> (S)-3-Hydroxydodecanoyl-CoA. Reaction R04741 (HADH, EHHADH, HADHA), as in step 11 of reaction sequence 2.
19. (S)-3-Hydroxydodecanoyl-CoA <=> 2-trans-Dodecenoyl-CoA. Reaction R04170 (ECHS1, EHHADH, HADHA), as in step 10 of reaction sequence 2.
20. 2-trans-Dodecenoyl-CoA <=> Lauroyl-CoA. Lauroyl-CoA + NADP+ <=> 2-trans-Dodecenoyl-CoA + NADPH + H+ (R03856, EC 1.3.1.38). Catalysed by mitochondrial enoyl-[acyl-carrier protein] reductase / trans-2-enoyl-CoA reductase: MECR.
21. Lauroyl-CoA + Acetyl-CoA <=> 3-Oxotetradecanoyl-CoA. Reaction R03858 (ACAA2, HADHB, ACAA1), as in step 8 of reaction sequence 2.
22. 3-Oxotetradecanoyl-CoA <=> (S)-3-Hydroxytetradecanoyl-CoA. Reaction R04739 (HADH, EHHADH, HADHA), as in step 7 of reaction sequence 2.
23. (S)-3-Hydroxytetradecanoyl-CoA <=> trans-Tetradec-2-enoyl-CoA. Reaction R04740 (ECHS1, EHHADH, HADHA), as in step 6 of reaction sequence 2.
24. trans-Tetradec-2-enoyl-CoA <=> Tetradecanoyl-CoA. Tetradecanoyl-CoA + NADP+ <=> trans-Tetradec-2-enoyl-CoA + NADPH + H+ (R03989, EC 1.3.1.38). Catalysed by mitochondrial enoyl-[acyl-carrier protein] reductase / trans-2-enoyl-CoA reductase: MECR.
25. Tetradecanoyl-CoA + Acetyl-CoA <=> 3-Oxopalmitoyl-CoA. Reaction R03991 (ACAA2, HADHB, ACAA1), as in step 4 of reaction sequence 2.
26. 3-Oxopalmitoyl-CoA <=> (S)-3-Hydroxyhexadecanoyl-CoA. Reaction R04737 (HADH, EHHADH, HADHA), as in step 3 of reaction sequence 2.
27. (S)-3-Hydroxyhexadecanoyl-CoA <=> trans-Hexadec-2-enoyl-CoA. Reaction R04738 (ECHS1, EHHADH, HADHA), as in step 2 of reaction sequence 2.
28. trans-Hexadec-2-enoyl-CoA <=> Palmitoyl-CoA. Palmitoyl-CoA + NADP+ <=> trans-Hexadec-2-enoyl-CoA + NADPH + H+ (R01278, EC 1.3.1.38). Catalysed by mitochondrial enoyl-[acyl-carrier protein] reductase / trans-2-enoyl-CoA reductase: MECR.

Reaction sequence 4:
1. beta-D-Glucose 6-phosphate <=> D-Glucono-1,5-lactone 6-phosphate. beta-D-Glucose 6-phosphate + NADP+ <=> D-Glucono-1,5-lactone 6-phosphate + NADPH + H+ (R02736, EC 1.1.1.363, 1.1.1.49). Catalysed by hexose-6-phosphate dehydrogenase: H6PD (104290473).
2. D-Glucono-1,5-lactone 6-phosphate <=> 6-Phospho-D-gluconate. D-Glucono-1,5-lactone 6-phosphate + H2O <=> 6-Phospho-D-gluconate (R02035, EC 3.1.1.31). Catalysed by 6-phosphogluconolactonase: PGLS (104296021); hexose-6-phosphate dehydrogenase: H6PD.
3. 6-Phospho-D-gluconate <=> D-Ribulose 5-phosphate. 6-Phospho-D-gluconate + NADP+ <=> D-Ribulose 5-phosphate + CO2 + NADPH + H+ (R01528, EC 1.1.1.44). Catalysed by 6-phosphogluconate dehydrogenase: PGD (104290460). Alternatively: 6-Phospho-D-gluconate + NAD+ <=> D-Ribulose 5-phosphate + CO2 + NADH + H+ (R10221, EC 1.1.1.343). Catalysed by 6-phosphogluconate dehydrogenase: PGD.
4. D-Ribulose 5-phosphate <=> D-Xylulose 5-phosphate (R01529, EC 5.1.3.1). Catalysed by ribulose-phosphate 3-epimerase: RPE (104288724).
5. From the product of step 3: D-Ribulose 5-phosphate <=> D-Ribose 5-phosphate. D-Ribose 5-phosphate <=> D-Ribulose 5-phosphate (R01056, EC 5.3.1.6). Catalysed by ribose 5-phosphate isomerase A: RPIA (104284249).
6. D-Ribose 5-phosphate + D-Xylulose 5-phosphate <=> Sedoheptulose 7-phosphate + D-Glyceraldehyde 3-phosphate. Sedoheptulose 7-phosphate + D-Glyceraldehyde 3-phosphate <=> D-Ribose 5-phosphate + D-Xylulose 5-phosphate (R01641, EC 2.2.1.1). Catalysed by transketolase: TKT (104282803).
7. Sedoheptulose 7-phosphate + D-Glyceraldehyde 3-phosphate <=> D-Erythrose 4-phosphate + D-Fructose 6-phosphate (R08575, EC 2.2.1.2). Catalysed by transaldolase: TALDO1 (104293017).
8. D-Erythrose 4-phosphate + D-Xylulose 5-phosphate <=> D-Fructose 6-phosphate + D-Glyceraldehyde 3-phosphate. D-Fructose 6-phosphate + D-Glyceraldehyde 3-phosphate <=> D-Erythrose 4-phosphate + D-Xylulose 5-phosphate (R01067, EC 2.2.1.1). Catalysed by transketolase: TKT.
9. D-Fructose 6-phosphate <=> alpha-D-Glucose 6-phosphate. alpha-D-Glucose 6-phosphate <=> D-Fructose 6-phosphate (R13199, EC 5.3.1.9). Catalysed by glucose-6-phosphate isomerase: GPI (104283248).
10. alpha-D-Glucose 6-phosphate <=> beta-D-Glucose 6-phosphate (R02739, EC 5.3.1.9). Catalysed by glucose-6-phosphate isomerase: GPI.

Reaction sequence 5:
1. alpha-D-Glucose <=> alpha-D-Glucose 6-phosphate. ATP + alpha-D-Glucose <=> ADP + alpha-D-Glucose 6-phosphate (R01786, EC 2.7.1.1, 2.7.1.2). Catalysed by hexokinase: HK2 (104293464), HK3 (104294082), HK1 (104294237), HKDC1 (104294247); glucokinase: GCK (104285069). Alternatively: alpha-D-Glucose + ADP <=> alpha-D-Glucose 6-phosphate + AMP (R09085, EC 2.7.1.147). Catalysed by ADP-dependent glucokinase: ADPGK (104295788).
2. alpha-D-Glucose 6-phosphate <=> D-Fructose 6-phosphate. Reaction R13199 (GPI), as in step 9 of reaction sequence 4.
3. D-Fructose 6-phosphate <=> D-Fructose 1,6-bisphosphate. ATP + D-Fructose 6-phosphate <=> ADP + D-Fructose 1,6-bisphosphate (R00756, EC 2.7.1.11). Catalysed by 6-phosphofructokinase 1: 104288553, 104291815, PFKP (104295364).
4. D-Fructose 1,6-bisphosphate <=> Glycerone phosphate + D-Glyceraldehyde 3-phosphate (R01068, EC 4.1.2.13). Catalysed by fructose-bisphosphate aldolase, class I: ALDOB (104285358), ALDOC (104286626).
5. Glycerone phosphate <=> D-Glyceraldehyde 3-phosphate. D-Glyceraldehyde 3-phosphate <=> Glycerone phosphate (R01015, EC 5.3.1.1). Catalysed by triosephosphate isomerase (TIM): TPI1 (104292972).
6. D-Glyceraldehyde 3-phosphate <=> 3-Phospho-D-glyceroyl phosphate. D-Glyceraldehyde 3-phosphate + Orthophosphate + NAD+ <=> 3-Phospho-D-glyceroyl phosphate + NADH + H+ (R01061, EC 1.2.1.12). Catalysed by glyceraldehyde 3-phosphate dehydrogenase (phosphorylating): GAPDH (104293089).
7. 3-Phospho-D-glyceroyl phosphate <=> 3-Phospho-D-glycerate. ATP + 3-Phospho-D-glycerate <=> ADP + 3-Phospho-D-glyceroyl phosphate (R01512, EC 2.7.2.3). Catalysed by phosphoglycerate kinase: PGK1 (104291482).
8. 3-Phospho-D-glycerate <=> 2-Phospho-D-glycerate. 2-Phospho-D-glycerate <=> 3-Phospho-D-glycerate (R01518, EC 5.4.2.11). Catalysed by 2,3-bisphosphoglycerate-dependent phosphoglycerate mutase: PGAM1 (104288831); bisphosphoglycerate/phosphoglycerate mutase: BPGM (104281617).
9. 2-Phospho-D-glycerate <=> Phosphoenolpyruvate. 2-Phospho-D-glycerate <=> Phosphoenolpyruvate + H2O (R00658, EC 4.2.1.11). Catalysed by enolase 1/2/3: ENO1 (104290474), ENO2 (104292955); enolase 4: ENO4 (104283472).
10. Phosphoenolpyruvate <=> Pyruvate. ATP + Pyruvate <=> ADP + Phosphoenolpyruvate (R00200, EC 2.7.1.40). Catalysed by pyruvate kinase: PKM (104295767).

Reaction sequence 6:
1. Oxaloacetate <=> Phosphoenolpyruvate. GTP + Oxaloacetate <=> GDP + Phosphoenolpyruvate + CO2 (R00431, EC 4.1.1.32). Catalysed by phosphoenolpyruvate carboxykinase (GTP): PCK1 (104293925). Alternatively: ITP + Oxaloacetate <=> IDP + Phosphoenolpyruvate + CO2 (R00726, EC 4.1.1.32). Catalysed by phosphoenolpyruvate carboxykinase (GTP): PCK1.
2. Phosphoenolpyruvate <=> 2-Phospho-D-glycerate. Reaction R00658 (ENO1, ENO2, ENO4), as in step 9 of reaction sequence 5.
3. 2-Phospho-D-glycerate <=> 3-Phospho-D-glycerate. Reaction R01518 (PGAM1, BPGM), as in step 8 of reaction sequence 5.

This pathway is Metabolic pathways - Charadrius vociferus (killdeer).
KEGG pathway cvf01100
Class: Pathway map
